One subsystem of AGORA2 Acinetobacter haemolyticus NIPH 261, a genome-scale metabolic model of Acinetobacter haemolyticus NIPH 261, version 2.01: 9 reactions and 8 genes.

1. Ferrochelatase, Cytosol
   Fe2+ + Protoporphyrin → 2 H+ + Protoheme  (cytosol)
   Genes: g.31235.CDS.193

2. Heme O synthase, EC 2.5.1.-
   Farnesyl diphosphate + H2O + Protoheme → Heme O + Diphosphate  (cytosol)
   Genes: g.31235.CDS.2248

3. glutamate-1-semialdehyde aminotransferase, EC 5.4.3.8
   L-Glutamate 1-semialdehyde ⇌ 5-Amino-4-oxopentanoate  (cytosol)
   Genes: g.31235.CDS.2579

4. Porphobilinogen Synthase, EC 4.2.1.24
   2 5-Amino-4-oxopentanoate → 2 H2O + H+ + Porphobilinogen  (cytosol)
   Genes: g.31235.CDS.2988

5. Hydroxymethylbilane Synthase, EC 2.5.1.61, 4.3.1.8
   H2O + 4 Porphobilinogen → Hydroxymethylbilane + 4 Ammonium  (cytosol)
   Genes: g.31235.CDS.435

6. Uroporphyrinogen-Iii Synthase, EC 4.2.1.75
   Hydroxymethylbilane → H2O + Uroporphyrinogen III  (cytosol)
   Genes: g.31235.CDS.300

7. Uroporphyrinogen Decarboxylase (Uroporphyrinogen Iii), EC 4.1.1.37
   4 H+ + Uroporphyrinogen III → 4 CO2 + Coproporphyrinogen III  (cytosol)
   Genes: g.31235.CDS.2824

8. Coproporphyrinogen Oxidase (O2 Required), EC 1.3.3.3
   Coproporphyrinogen III + 2 H+ + O2 → 2 CO2 + 2 H2O + Protoporphyrinogen IX  (cytosol)
   Genes: g.31235.CDS.672

9. uroporphyrinogen decarboxylase (uroporphyrinogen I), EC 4.1.1.37
   UroporphyrinogenI + 4 H+ → 4 CO2 + Coproporphyrinogen I  (cytosol)
   Genes: g.31235.CDS.2824

Subsystem: Heme synthesis